Purine and Pyrimidine Biosynthesis in Terrisporobacter glycolicus ATCC 14880 DSM 1288
Subsystem of EMBL GEMs Terrisporobacter glycolicus ATCC 14880 DSM 1288, a genome-scale metabolic model of Terrisporobacter glycolicus ATCC 14880 DSM 1288. It holds 21 reactions and 24 genes.
The model file names no subsystems; reactions are grouped by the subsystem or pathway that their identifiers have in BiGG, VMH, KEGG or MetaCyc, so a group may be only a fragment of its pathway.

1. Adenylosuccinate synthase (ADSS), EC 6.3.4.4
   L-Aspartate + GTP + IMP => N6-(1,2-Dicarboxyethyl)-AMP + GDP + 2 H+ + Phosphate  (cytosol)
   Genes: WP_018590097.1

2. Adenylsuccinate lyase (ADSL1r), EC 4.3.2.2
   N6-(1,2-Dicarboxyethyl)-AMP <=> AMP + Fumarate  (cytosol)
   Genes: WP_018589623.1

3. Adenylosuccinate lyase (ADSL2r), EC 4.3.2.2
   (S)-2-[5-Amino-1-(5-phospho-D-ribosyl)imidazole-4-carboxamido]succinate <=> 5-Amino-1-(5-Phospho-D-ribosyl)imidazole-4-carboxamide + Fumarate  (cytosol)
   Genes: WP_018589623.1

4. Phosphoribosylaminoimidazolecarboxamide formyltransferase (AICART), EC 2.1.2.3
   10-Formyltetrahydrofolate + 5-Amino-1-(5-Phospho-D-ribosyl)imidazole-4-carboxamide <=> 5-Formamido-1-(5-phospho-D-ribosyl)imidazole-4-carboxamide + 5,6,7,8-Tetrahydrofolate  (cytosol)
   Genes: WP_018589700.1 or WP_033316399.1

5. IMP cyclohydrolase (IMPC), EC 3.5.4.10
   H2O + IMP <=> 5-Formamido-1-(5-phospho-D-ribosyl)imidazole-4-carboxamide  (cytosol)
   Genes: WP_018589700.1 or WP_033316399.1

6. Phosphoribosylglycinamide formyltransferase (GARFT), EC 2.1.2.2
   10-Formyltetrahydrofolate + N1-(5-Phospho-D-ribosyl)glycinamide <=> N2-Formyl-N1-(5-phospho-D-ribosyl)glycinamide + H+ + 5,6,7,8-Tetrahydrofolate  (cytosol)
   Genes: WP_018590034.1

7. Phosphoribosylformylglycinamidine synthase (PRFGS), EC 6.3.5.3
   ATP + N2-Formyl-N1-(5-phospho-D-ribosyl)glycinamide + L-Glutamine + H2O => ADP + 2-(Formamido)-N1-(5-phospho-D-ribosyl)acetamidine + L-Glutamate + H+ + Phosphate  (cytosol)
   Genes: WP_018590037.1

8. Phosphoribosylaminoimidazole synthase (PRAIS), EC 6.3.3.1
   ATP + 2-(Formamido)-N1-(5-phospho-D-ribosyl)acetamidine => ADP + 5-amino-1-(5-phospho-D-ribosyl)imidazole + 2 H+ + Phosphate  (cytosol)
   Genes: WP_018590033.1

9. Phosphoribosylaminoimidazole carboxylase (AIRC2), EC 6.3.4.18
   5-amino-1-(5-phospho-D-ribosyl)imidazole + ATP + Bicarbonate => 5-phosphoribosyl-5-carboxyaminoimidazole + ADP + H+ + Phosphate  (cytosol)
   Genes: WP_018590023.1

10. Phosphoribosylaminoimidazole carboxylase (mutase rxn) (AIRC3), EC 5.4.99.18
   5-amino-1-(5-phospho-D-ribosyl)imidazole-4-carboxylate <=> 5-phosphoribosyl-5-carboxyaminoimidazole  (cytosol)
   Genes: WP_018590023.1 or WP_018590030.1

11. Aspartate carbamoyltransferase (ASPCT), EC 2.1.3.2
   L-Aspartate + Carbamoyl phosphate => N-Carbamoyl-L-aspartate + H+ + Phosphate  (cytosol)

12. Dihydroorotase (DHORTS), EC 3.5.2.3
   (S)-Dihydroorotate + H2O <=> N-Carbamoyl-L-aspartate + H+  (cytosol)
   Genes: WP_018589997.1 or WP_018591354.1 or WP_018591649.1

13. Dihydroorotic acid (menaquinone-8) (DHORD5)
   (S)-Dihydroorotate + Menaquinone 8 => Menaquinol 8 + Orotate  (cytosol)
   Genes: WP_018590010.1 and WP_018590011.1

14. Orotate phosphoribosyltransferase (ORPT), EC 2.4.2.10
   Orotidine 5'-phosphate + Diphosphate <=> Orotate + 5-Phospho-alpha-D-ribose 1-diphosphate  (cytosol)
   Genes: WP_018590012.1

15. Glutamine phosphoribosyldiphosphate amidotransferase (GLUPRT), EC 2.4.2.14
   L-Glutamine + H2O + 5-Phospho-alpha-D-ribose 1-diphosphate => L-Glutamate + Diphosphate + 5-Phospho-beta-D-ribosylamine  (cytosol)
   Genes: WP_018590032.1

16. Phosphoribosylglycinamide synthase (PRAGSr), EC 6.3.4.13
   ATP + Glycine + 5-Phospho-beta-D-ribosylamine <=> ADP + N1-(5-Phospho-D-ribosyl)glycinamide + H+ + Phosphate  (cytosol)
   Genes: WP_018590036.1

17. IMP dehydrogenase (IMPD), EC 1.1.1.205
   H2O + IMP + NAD+ => H+ + NADH + Xanthosine 5'-phosphate  (cytosol)
   Genes: WP_018589551.1 or WP_018590024.1 or WP_018591401.1

18. GMP synthase (GMPS2), EC 6.3.5.2
   ATP + L-Glutamine + H2O + Xanthosine 5'-phosphate => AMP + L-Glutamate + GMP + 2 H+ + Diphosphate  (cytosol)
   Genes: WP_018590025.1

19. Guanylate kinase  GMPdATP (GK2), EC 2.7.4.8
   DATP + GMP <=> DADP + GDP  (cytosol)
   Genes: WP_018589807.1

20. Orotidine-5'-phosphate decarboxylase (OMPDC), EC 4.1.1.23
   H+ + Orotidine 5'-phosphate => CO2 + UMP  (cytosol)
   Genes: WP_018590134.1

21. Phosphoribosylaminoimidazolesuccinocarboxamide synthase (PRASCSi), EC 6.3.2.6
   5-amino-1-(5-phospho-D-ribosyl)imidazole-4-carboxylate + L-Aspartate + ATP => (S)-2-[5-Amino-1-(5-phospho-D-ribosyl)imidazole-4-carboxamido]succinate + ADP + H+ + Phosphate  (cytosol)
   Genes: WP_018590031.1

Genes: WP_018589623.1, WP_018590097.1, WP_018589700.1, WP_033316399.1, WP_018590023.1, WP_018590030.1, WP_018590010.1, WP_018590011.1, WP_018589997.1, WP_018591354.1, WP_018591649.1, WP_018590034.1, WP_018589807.1, WP_018590032.1, WP_018590025.1, WP_018589551.1, WP_018590024.1, WP_018591401.1, WP_018590134.1, WP_018590012.1, WP_018590036.1, WP_018590033.1, WP_018590031.1, WP_018590037.1